# Aminobenzoate degradation - Candidatus Filomicrobium marinum W
KEGG pathway fil00627
Organism: Candidatus Filomicrobium marinum W (Prokaryotes > Bacteria > Alphaproteobacteria > Filomicrobium)
Derived from the reference map by orthology, which does not show that the pathway is active here.
Class: Metabolism > Xenobiotics biodegradation and metabolism

## Reactions
Benzoyl phosphate => Benzoate. Benzoyl phosphate + H2O <=> Benzoate + Orthophosphate (R01421, EC 3.6.1.7). Catalysed by acylphosphatase: acyP (BN1229_v1_2164).
Crotonoyl-CoA => (S)-3-Hydroxybutanoyl-CoA. (S)-3-Hydroxybutanoyl-CoA <=> Crotonoyl-CoA + H2O (R03026, EC 4.2.1.17). Catalysed by enoyl-CoA hydratase: paaF (BN1229_v1_0808), fadB (BN1229_v1_1289).
Benzonitrile => Benzoate. Benzonitrile + 2 H2O <=> Benzoate + Ammonia (R05591, EC 3.5.5.1). Catalysed by nitrilase: BN1229_v1_1636, BN1229_v1_1717.
3-Hydroxy-5-oxohexanoate => 3-Hydroxy-5-oxohexanoyl-CoA. 3-Hydroxy-5-oxohexanoate + Acetyl-CoA <=> 3-Hydroxy-5-oxohexanoyl-CoA + Acetate (R07832, EC 2.8.3.8). Catalysed by acetate CoA/acetoacetate CoA-transferase alpha subunit: atoD (BN1229_v1_3823); acetate CoA/acetoacetate CoA-transferase beta subunit: atoA (BN1229_v1_3824).
